1196160.3 (emmamglass/PATHGENN): Xylene degradation
Organism: Listeria monocytogenes serotype 4b str. 81-0592
4 reactions and 3 genes.
The model file names no subsystems; reactions are grouped by the subsystem or pathway that their identifiers have in BiGG, VMH, KEGG or MetaCyc, so a group may be only a fragment of its pathway.
The model names genes by KEGG entries, such as lmf:LMOf2365_2536. These are probably homologs, not this organism's own genes.

1. 2-Hydroxy-5-Methyl-Cis,Cis-Muconate 2-Oxo-5-Methyl-Cis-Muconate Isomerase, EC 5.3.2.-
   2-Hydroxy-5-methyl-cis,cis-muconate <=> 2-Oxo-5-methyl-cis-muconate  (cytosol)
   Genes: lmf:LMOf2365_2536

2. 4-Methylcatechol:oxygen 2,3-oxidoreductase(decyclizing), EC 1.13.11.2
   4-Methylcatechol + O2 => 2-Hydroxy-5-methyl-cis,cis-muconic semialdehyde + H+  (cytosol)
   Genes: lmf:LMOf2365_0677

3. 3-Methylcatechol:oxygen 2,3-oxidoreductase(decyclizing), EC 1.13.11.2
   3-Methylcatechol + O2 => 2-Hydroxy-6-oxo-hept-2,4-dienoate + H+  (cytosol)
   Genes: lmf:LMOf2365_0677

4. Propanal:Nad+ Oxidoreductase (Coa-Acylating), EC 1.2.1.-, 1.2.1.87
   NAD + CoA + Propanal <=> NADH + H+ + Propionyl-CoA  (cytosol)
   Genes: lmf:LMOf2365_1173